One subsystem of Generated by homology with MetaCyc database (JunGeng/Microbiota-D3), a genome-scale metabolic model of [Ruminococcus] lactaris ATCC 29176: 3 reactions and 3 genes.

1. propionyl-CoA carboxylase;propionyl CoA carboxylase, EC 6.4.1.3
   ATP + hydrogencarbonate + propanoyl-CoA <-> ADP + (S)-methylmalonyl-CoA + H+ + phosphate  (system)
   Genes: NQ541_RS05800

2. acetyl-CoA carboxyltransferase;acetyl-CoA carboxylase;acetyl-CoA carboxytransferase;acetyl/propionyl-coa carboxylase alpha chain;Biotin carboxylase;acetyl CoA carboxytransferase, EC 2.1.3.15
   acetyl-CoA + a [BCCP dimer]-N6-carboxybiotinyl-L-lysine -> malonyl-CoA + a [BCCP dimer]-N6-biotinyl-L-lysine  (system)
   Genes: NQ541_RS01895

3. biotin carboxylase;Biotin carboxylase, EC 6.3.4.14
   ATP + hydrogencarbonate + a [BCCP dimer]-N6-biotinyl-L-lysine -> ADP + H+ + phosphate + a [BCCP dimer]-N6-carboxybiotinyl-L-lysine  (system)
   Genes: NQ541_RS01890

Subsystem: 3-hydroxypropanoate cycle